Streptomycin biosynthesis in Lacticaseibacillus paracasei
Subsystem of Lactobacillus paracasei strain RI-194 (Tjmoutinho/Lactobacillus), a genome-scale metabolic model of Lacticaseibacillus paracasei. It holds 6 reactions and 9 genes.
The model file names no subsystems; reactions are grouped by the subsystem or pathway that their identifiers have in BiGG, VMH, KEGG or MetaCyc, so a group may be only a fragment of its pathway.

1. dTTP:alpha-D-glucose-1-phosphate thymidylyltransferase (rxn01675_c), EC 2.7.7.24
   Glucose-1-phosphate + TTP <=> PPi + dTDPglucose  (cytosol)
   Genes: 1597__SBML_DOTkSBML_DOT__peg_._1383 or 1597__SBML_DOTkSBML_DOT__peg_._2914

2. dTDPglucose 4,6-hydro-lyase (rxn01997_c), EC 4.2.1.46
   dTDPglucose => H2O + dTDP-4-oxo-6-deoxy-D-glucose  (cytosol)
   Genes: 1597__SBML_DOTkSBML_DOT__peg_._2785 or 1597__SBML_DOTkSBML_DOT__peg_._2993

3. 1D-myo-Inositol 3-phosphate phosphohydrolase (rxn00883_c), EC 3.1.3.25
   H2O + Inositol 3-phosphate => Phosphate + L-Inositol  (cytosol)
   Genes: 1597__SBML_DOTkSBML_DOT__peg_._348

4. ATP:streptomycin 6-phosphotransferase (rxn01593_c), EC 2.7.1.72
   ATP + Streptomycin <=> ADP + Streptomycin 6-phosphate  (cytosol)
   Genes: 1597__SBML_DOTkSBML_DOT__peg_._2039

5. ATP:D-glucose 6-phosphotransferase (rxn00216_c), EC 2.7.1.1, 2.7.1.2
   ATP + D-Glucose <=> ADP + H+ + D-glucose-6-phosphate  (cytosol)
   Genes: 1597__SBML_DOTkSBML_DOT__peg_._578

6. dTDP-6-deoxy-L-mannose:NADP+ 4-oxidoreductase (rxn02003_c), EC 1.1.1.133
   NADP + dTDP-rhamnose <=> NADPH + H+ + dTDP-4-oxo-L-rhamnose  (cytosol)
   Genes: (1597__SBML_DOTkSBML_DOT__peg_._2784 or 1597__SBML_DOTkSBML_DOT__peg_._2992) or (1597__SBML_DOTkSBML_DOT__peg_._2784 or 1597__SBML_DOTkSBML_DOT__peg_._2992)